Shewanella_baltica_A7_bc53_testmultiplegenomes (TheMEMOLab/SalmonMicrobialGenomeAtlas_SMGA): Citrate cycle (TCA cycle)
Organism: Shewanella baltica
11 reactions and 10 genes.
The model file names no subsystems; reactions are grouped by the subsystem or pathway that their identifiers have in BiGG, VMH, KEGG or MetaCyc, so a group may be only a fragment of its pathway.

1. S malate NAD plus oxidoreductase (R_rxn00248), EC 1.1.1.299, 1.1.1.37
   NAD+ + L-Malate <-> H+ + NADH + Oxaloacetate  (cytosol)
   Genes: Shewanella_baltica_A7_bc53__testmultiplegenomes.RAST.CDS.730

2. acetyl CoA oxaloacetate C acetyltransferase thioester hydrolysing (R_rxn00256), EC 2.3.3.1, 2.3.3.16, 2.3.3.3
   H2O + Acetyl-CoA + Oxaloacetate -> H+ + CoA + Citrate  (cytosol)
   Genes: Shewanella_baltica_A7_bc53__testmultiplegenomes.RAST.CDS.2077

3. citrate hydro lyase cis aconitate forming (R_rxn00974), EC 4.2.1.3, 4.2.1.4
   Citrate <-> H2O + Cis-Aconitate  (cytosol)
   Genes: Shewanella_baltica_A7_bc53__testmultiplegenomes.RAST.CDS.4391

4. isocitrate hydro lyase cis aconitate forming (R_rxn01388), EC 4.2.1.3
   Isocitrate <-> H2O + Cis-Aconitate  (cytosol)
   Genes: Shewanella_baltica_A7_bc53__testmultiplegenomes.RAST.CDS.4391

5. Succinate CoA ligase ADP forming (R_rxn00285), EC 6.2.1.5
   ATP + CoA + Succinate <-> ADP + Phosphate + Succinyl-CoA  (cytosol)
   Genes: Shewanella_baltica_A7_bc53__testmultiplegenomes.RAST.CDS.2084 and Shewanella_baltica_A7_bc53__testmultiplegenomes.RAST.CDS.2085

6. succinyl CoA enzyme N6 dihydrolipoyllysine S succinyltransferase (R_rxn01872), EC 2.3.1.61
   Succinyl-CoA + Dihydrolipoamide <-> CoA + S-Succinyldihydrolipoamide  (cytosol)
   Genes: Shewanella_baltica_A7_bc53__testmultiplegenomes.RAST.CDS.2083

7. R03316 (R_rxn02376), EC 1.2.4.2
   3-Carboxy-1-hydroxypropyl-ThPP + Lipoamide <-> Thiamine diphosphate + S-Succinyldihydrolipoamide  (cytosol)
   Genes: Shewanella_baltica_A7_bc53__testmultiplegenomes.RAST.CDS.2082

8. R00621 (R_rxn00441), EC 1.2.4.2
   H+ + Thiamine diphosphate + 2-Oxoglutarate -> CO2 + 3-Carboxy-1-hydroxypropyl-ThPP  (cytosol)
   Genes: Shewanella_baltica_A7_bc53__testmultiplegenomes.RAST.CDS.2082

9. S malate hydro lyase fumarate forming (R_rxn00799), EC 4.2.1.2
   L-Malate <-> H2O + Fumarate  (cytosol)
   Genes: Shewanella_baltica_A7_bc53__testmultiplegenomes.RAST.CDS.4272 or Shewanella_baltica_A7_bc53__testmultiplegenomes.RAST.CDS.2778

10. Isocitrate NADP plus oxidoreductase (R_rxn01387), EC 1.1.1.42
   NADP+ + Isocitrate <-> H+ + NADPH + Oxalatosuccinate(3-)  (cytosol)
   Genes: Shewanella_baltica_A7_bc53__testmultiplegenomes.RAST.CDS.2126

11. oxalosuccinate carboxy lyase 2 oxoglutarate forming (R_rxn00199), EC 1.1.1.42, 4.1.1.-
   H+ + Oxalatosuccinate(3-) -> CO2 + 2-Oxoglutarate  (cytosol)
   Genes: Shewanella_baltica_A7_bc53__testmultiplegenomes.RAST.CDS.2126

Genes: Shewanella_baltica_A7_bc53__testmultiplegenomes.RAST.CDS.2126, Shewanella_baltica_A7_bc53__testmultiplegenomes.RAST.CDS.730, Shewanella_baltica_A7_bc53__testmultiplegenomes.RAST.CDS.2077, Shewanella_baltica_A7_bc53__testmultiplegenomes.RAST.CDS.2084, Shewanella_baltica_A7_bc53__testmultiplegenomes.RAST.CDS.2085, Shewanella_baltica_A7_bc53__testmultiplegenomes.RAST.CDS.2082, Shewanella_baltica_A7_bc53__testmultiplegenomes.RAST.CDS.4272, Shewanella_baltica_A7_bc53__testmultiplegenomes.RAST.CDS.2778, Shewanella_baltica_A7_bc53__testmultiplegenomes.RAST.CDS.4391, Shewanella_baltica_A7_bc53__testmultiplegenomes.RAST.CDS.2083